AGORA2 Escherichia coli PA47, a genome-scale metabolic model of Escherichia coli PA47: subsystems with one or two reactions

Carbon fixation pathways in prokaryotes
- 3-hydroxypropanoyl-CoA(4-) <=> H2O + acryloyl-CoA(4-) in the cytosol. 3-Hydroxypropionyl-CoA hydro-lyase, encoded by BC45_RS02970 or BC45_RS09920.

Benzoate degradation
- CoA + 3-Oxoadipyl-CoA => Acetyl-CoA + Succinyl-CoA in the cytosol. 3-oxoadipyl-CoA thiolase (EC 2.3.1.174), no gene assigned.

Aminobenzoate degradation
- 4-nitrophenyl phosphate(2-) + H2O => H+ + phosphate + 4-Hydroxynitrobenzene, p-Nitrophenol in the cytosol. 4-Nitrophenyl phosphate phosphohydrolase (EC 3.1.3.1, 3.1.3.2, 3.1.3.41), encoded by BC45_RS21150.
- Benzamide + H2O => benzoate + Ammonium in the cytosol. Acylamide aminohydrolase (EC 3.5.1.4), encoded by BC45_RS21980.

Beta-alanine metabolism
- 4-Aminobutanal + H2O + NAD+ => 4-Aminobutanoate + 2 H+ + NADH in the cytosol. Aminobutyraldehyde Dehydrogenase (EC 1.2.1.-, 1.2.1.19, 1.2.1.3), encoded by BC45_RS15060.
- L-aspartate + H+ => beta-alanine + CO2 in the cytosol. Aspartate 1-Decarboxylase (EC 4.1.1.11, 4.1.1.15), encoded by 1005512.3.311.peg.

Transport, extracellular
- Benzamide [extracellular space] <=> Benzamide [periplasm]. Benzamide diffusion extracellular to periplasm, no gene assigned.

Biosynthesis of siderophore group nonribosomal peptides
- H2O + Isochorismate => 2,3-Dihydro-2,3-dihydroxybenzoate + Pyruvate in the cytosol. isochorismatase (EC 3.3.2.1), encoded by BC45_RS20150.
- 2,3-Dihydro-2,3-dihydroxybenzoate + NAD+ <=> 2,3-Dihydroxybenzoate + H+ + NADH in the cytosol. 2,3-dihydro-2,3-dihydroxybenzoate dehydrogenase (EC 1.3.1.28), encoded by BC45_RS20145.

Nucleotide sugar metabolism
- dTTP + D-Glucose 1-phosphate + H+ => dTDP-glucose(2-) + Diphosphate in the cytosol. Glucose-1-Phosphate Thymidylyltransferase (EC 2.7.7.24), encoded by BC45_RS03265.
- dTDP-glucose(2-) => dTDP-4-dehydro-6-deoxy-alpha-D-glucose(2-) + H2O in the cytosol. DTDPglucose 4, 6-Dehydratase (EC 4.2.1.46), encoded by BC45_RS03270.

Heparan sulfate degradation
- H2O + Lactulose => D-Fructose + D-Galactose in the cytosol. B-galactosidase (Lactulose), encoded by 1005512.3.3776_12.peg or 1005512.3.576_12.peg.

tRNA Charging
- L-Glutamyl-tRNA(Glu) + H+ + NADPH => L-Glutamate 1-semialdehyde + NADP+ + tRNA (Glu) in the cytosol. glutamyl-tRNA reductase (EC 1.2.1.70), encoded by BC45_RS16135.
- ATP + L-glutamate + tRNA (Glu) => AMP + L-Glutamyl-tRNA(Glu) + Diphosphate in the cytosol. Glutamyl-tRNA synthetase (EC 6.1.1.17), encoded by BC45_RS09665.

Miscellaneous
- CO2 + H2O <=> H+ + Bicarbonate in the cytosol. Carboxylic Acid Dissociation (EC 4.2.1.1), encoded by BC45_RS22535 or BC45_RS21350.

Squalene and cholesterol synthesis
- Isopentenyl diphosphate <=> Dimethylallyl diphosphate in the cytosol. Isopentenyl-Diphosphate D-Isomerase (EC 5.3.3.2), encoded by BC45_RS01840.

Oxidative phosphorylation
- H2O + Diphosphate => H+ + 2 phosphate in the cytosol. Inorganic Diphosphatase (EC 3.6.1.1), encoded by BC45_RS00875.

Lipoate metabolism
- ATP + Lipoate <=> lipoyl-AMP(1-) + Diphosphate in the cytosol. RE1944 (EC 2.3.1.65), encoded by BC45_RS30170.

Selenoamino acid metabolism
- ATP + H2O + Selenide => AMP + phosphate + Selenophosphate in the cytosol. Selenophosphate Synthase (EC 2.7.9.3), encoded by BC45_RS13505.

Naphthalene degradation
- Naphthyl-2-methyl-succinic acid + Succinyl-CoA <=> Naphthyl-2-methyl-succinyl-CoA + Succinate in the cytosol. Acetyl-CoA:acetoacetyl-CoA transferase, alpha subunit (EC 2.8.3.8) (EC 2.8.3.-), encoded by BC45_RS13895 and BC45_RS13895.